One subsystem of AGORA2 Salmonella enterica subsp enterica serovar Enteritidis str 638970 15, a genome-scale metabolic model of Salmonella enterica subsp enterica serovar Enteritidis str 638970 15, version 2.01: 3 reactions and 2 genes.

reaction | equation | compartment | EC | gene rule | PMID
nitric oxide dioxygenase | Nicotinamide adenine dinucleotide - reduced + 2 Nitric oxide + 2 O2 => proton + Nicotinamide adenine dinucleotide + 2 Nitrate | cytosol | 1.14.12.17 | 938147.3.3678_88.peg | -
nitric oxide dioxygenase | Nicotinamide adenine dinucleotide phosphate - reduced + 2 Nitric oxide + 2 O2 => proton + Nicotinamide adenine dinucleotide phosphate + 2 Nitrate | cytosol | 1.14.12.17 | 938147.3.3678_88.peg | -
Ureidoglycolate hydrolase | Water + 2 proton + (-)-Ureidoglycolate => Carbon dioxide + glyoxylate + 2 Ammonium | cytosol | 3.5.3.19 | SEEE7015_RS28960 | -

Subsystem: Nitrogen metabolism